A KEGG organism pathway
Organism: Actinobacillus pleuropneumoniae AP76 (serotype 7) (Prokaryotes > Bacteria > other Gammaproteobacteria > Actinobacillus)
Derived from the reference map by orthology, which does not show that the pathway is active here.

## Genes
* secA (APP7_0240): preprotein translocase secA subunit [K03070; EC 7.4.2.8]
* secB (APP7_1569): preprotein translocase subunit SecB [K03071]
* secD (APP7_1125): preprotein translocase subunit SecD [K03072]
* secE (APP7_1776): preprotein translocase subunit SecE [K03073]
* secF (APP7_1126): preprotein translocase subunit SecF [K03074]
* secG (APP7_0787): preprotein translocase subunit SecG [K03075]
* secY (APP7_1865): preprotein translocase subunit SecY [K03076]
* srp54 (APP7_1810): signal recognition particle protein (sigma-54 like protein) [K03106; EC 3.6.5.4]
* ftsY (APP7_1398): fused signal recognition particle receptor [K03110]
* tatA (APP7_2072): sec-independent protein translocase protein TatA [K03116]
* tatB (APP7_2073): sec-independent protein translocase protein TatB [K03117]
* tatC (APP7_2074): sec-independent protein translocase protein TatC [K03118]
* yajC (APP7_1124): preprotein translocase subunit YajC [K03210]
* oxaA (APP7_1509): YidC/Oxa1 family membrane protein insertase [K03217]
* apxID (APP7_1448): membrane fusion protein, hemolysin D [K11003]
* apxIB (APP7_1449): ATP-binding cassette, subfamily B, bacterial HlyB/CyaB [K11004]

Name of this pathway: Bacterial secretion system - Actinobacillus pleuropneumoniae AP76 (serotype 7)
KEGG pathway apa03070
Class: Environmental Information Processing > Membrane transport
